AGORA2 Staphylococcus aureus M0565: Transport, extracellular (part 2 of 2)
Organism: Staphylococcus aureus M0565
190 reactions and 147 genes.

89. Glycyl-L-proline transport via ABC system
   ATP [cytosol] + Glycylproline [extracellular space] + H2O [cytosol] → ADP [cytosol] + Glycylproline [cytosol] + H+ [cytosol] + phosphate [cytosol]
   Genes: (U1W_RS08490 or U1W_RS08510) or (U1W_RS08480 or U1W_RS08520) or (U1W_RS08485 or U1W_RS08505) or U1W_RS16050 or (U1W_RS05010 or U1W_RS08500 or U1W_RS08495)

90. Glycyl-L-tyrosine transport via ABC system
   ATP [cytosol] + Glycyl-L-tyrosine [extracellular space] + H2O [cytosol] → ADP [cytosol] + Glycyl-L-tyrosine [cytosol] + H+ [cytosol] + phosphate [cytosol]
   Genes: (U1W_RS08490 or U1W_RS08510) or (U1W_RS08480 or U1W_RS08520) or (U1W_RS08485 or U1W_RS08505) or U1W_RS16050 or (U1W_RS05010 or U1W_RS08495 or U1W_RS08500)

91. Glycine Reversible Transport via Proton Symport
   Glycine [extracellular space] + H+ [extracellular space] ⇌ Glycine [cytosol] + H+ [cytosol]
   Genes: 1158687.3.1593_7.peg or 1158687.3.2352_7.peg

92. H2O Transport via Diffusion
   H2O [extracellular space] ⇌ H2O [cytosol]

93. h2s transport (diffusion)
   Hydrogen sulfide [extracellular space] ⇌ Hydrogen sulfide [cytosol]

94. Heme transport via ABC system, EC 3.6.3.41
   ATP [cytosol] + H2O [cytosol] + Protoheme [extracellular space] → ADP [cytosol] + H+ [cytosol] + Protoheme [cytosol] + phosphate [cytosol]
   Genes: U1W_RS14640 and U1W_RS14645 and (U1W_RS08725 or U1W_RS04405 or U1W_RS14650)

95. Mercury (Hg+2) ABC transporter
   ATP [cytosol] + H2O [cytosol] + Hg2+ [cytosol] → ADP [cytosol] + H+ [cytosol] + Hg2+ [extracellular space] + phosphate [cytosol]
   Genes: U1W_RS16485

96. Transport of L-Histidine by Y+ Transporter
   L-histidine [cytosol] ⇌ L-histidine [extracellular space]
   Genes: 1158687.3.2231_16.peg

97. L-isoleucine reversible transport via proton symport
   H+ [extracellular space] + L-isoleucine [extracellular space] ⇌ H+ [cytosol] + L-isoleucine [cytosol]
   Genes: U1W_RS10565 or U1W_RS05345 or U1W_RS04755

98. Transport of L-Isoleucine  via Sodium Symport
   L-isoleucine [extracellular space] + Sodium [extracellular space] → L-isoleucine [cytosol] + Sodium [cytosol]
   Genes: 1158687.3.1297_27.peg

99. Inosine Transport in via Proton Symport, Reversible
   H+ [extracellular space] + Inosine [extracellular space] ⇌ H+ [cytosol] + Inosine [cytosol]
   Genes: U1W_RS06340

100. Lactose transport via PEP:Pyr PTS, EC 2.8.3.1
   Lactose [extracellular space] + Phosphoenolpyruvate [cytosol] → Lactose 6-phosphate [cytosol] + Pyruvate [cytosol]
   Genes: U1W_RS14715 or U1W_RS14720 or U1W_RS14715

101. L-leucine reversible transport via proton symport
   H+ [extracellular space] + L-leucine [extracellular space] ⇌ H+ [cytosol] + L-leucine [cytosol]
   Genes: U1W_RS05345 or U1W_RS10565 or U1W_RS04755

102. Transport of L-Leucine via Sodium Symport
   L-leucine [extracellular space] + Sodium [extracellular space] → L-leucine [cytosol] + Sodium [cytosol]
   Genes: 1158687.3.1297_27.peg

103. L-lysine transport out via proton antiport (cytoplasm to extracellular)
   H+ [extracellular space] + L-lysine [cytosol] → H+ [cytosol] + L-lysine [extracellular space]
   Genes: U1W_RS07725

104. L-Lactate Reversible Transport via Proton Symport
   H+ [extracellular space] + L-lactate [extracellular space] ⇌ H+ [cytosol] + L-lactate [cytosol]
   Genes: U1W_RS15560 or U1W_RS04380

105. na1[c]/malate symporter
   L-malate [extracellular space] + Sodium [extracellular space] ⇌ L-malate [cytosol] + Sodium [cytosol]
   Genes: U1W_RS17165

106. L-malate reversible transport via proton symport
   H+ [extracellular space] + L-malate [extracellular space] ⇌ H+ [cytosol] + L-malate [cytosol]
   Genes: U1W_RS17165

107. maltohexaose transport via ABC system
   ATP [cytosol] + H2O [cytosol] + Maltohexaose [extracellular space] → ADP [cytosol] + H+ [cytosol] + Maltohexaose [cytosol] + phosphate [cytosol]
   Genes: U1W_RS04900 or U1W_RS04905 or U1W_RS04890 or U1W_RS04895

108. Maltotriose transport via ABC system, EC 3.6.3
   ATP [cytosol] + H2O [cytosol] + maltotriose [extracellular space] → ADP [cytosol] + H+ [cytosol] + maltotriose [cytosol] + phosphate [cytosol]
   Genes: U1W_RS04905 and U1W_RS04895 and U1W_RS04900 and U1W_RS04890

109. maltose transport via ABC system, EC 3.6.3.19
   ATP [cytosol] + H2O [cytosol] + Maltose [extracellular space] → ADP [cytosol] + H+ [cytosol] + Maltose [cytosol] + phosphate [cytosol]
   Genes: U1W_RS04890 or U1W_RS04890 or (U1W_RS04905 and U1W_RS04895 and U1W_RS04900)

110. maltose transport via PEP:Pyr PTS
   Maltose [extracellular space] + Phosphoenolpyruvate [cytosol] → Maltose 6-phosphate [cytosol] + Pyruvate [cytosol]
   Genes: U1W_RS05035 and unknown gene and U1W_RS08955 and U1W_RS05035

111. Mannose-6-phosphate transport via phosphate antiport
   D-Mannose 6-phosphate [extracellular space] + 2 phosphate [cytosol] → D-Mannose 6-phosphate [cytosol] + 2 phosphate [extracellular space]
   Genes: U1W_RS04930

112. mannose transport via ABC transporter
   ATP [cytosol] + H2O [cytosol] + D-Mannose [extracellular space] → ADP [cytosol] + H+ [cytosol] + D-Mannose [cytosol] + phosphate [cytosol]

113. D-mannose transport via PEP:Pyr PTS
   D-Mannose [extracellular space] + Phosphoenolpyruvate [cytosol] → D-Mannose 6-phosphate [cytosol] + Pyruvate [cytosol]
   Genes: U1W_RS16905 and U1W_RS16905 and U1W_RS08955 and U1W_RS16905 and unknown gene

114. L-methionyl-L-alanine transport via ABC system
   ATP [cytosol] + H2O [cytosol] + L-methionyl-L-alanine [extracellular space] → ADP [cytosol] + H+ [cytosol] + L-methionyl-L-alanine [cytosol] + phosphate [cytosol]
   Genes: (U1W_RS08490 or U1W_RS08510) or (U1W_RS08520 or U1W_RS08480) or (U1W_RS08485 or U1W_RS08505) or U1W_RS16050 or (U1W_RS08500 or U1W_RS08495 or U1W_RS05010)

115. D-methionine transport via ABC system
   ATP [cytosol] + H2O [cytosol] + D-Methionine [extracellular space] → ADP [cytosol] + H+ [cytosol] + D-Methionine [cytosol] + phosphate [cytosol]
   Genes: unknown gene and (U1W_RS05985 or U1W_RS07795) and (U1W_RS07790 or U1W_RS05980)

116. L-methionine S-oxide transport via ABC system
   ATP [cytosol] + H2O [cytosol] + L-Methionine Sulfoxide [extracellular space] → ADP [cytosol] + H+ [cytosol] + L-Methionine Sulfoxide [cytosol] + phosphate [cytosol]
   Genes: (U1W_RS05980 or U1W_RS07790) and unknown gene and (U1W_RS07795 or U1W_RS05985)

117. L-methionine R-oxide transport via ABC system
   ATP [cytosol] + H2O [cytosol] + L-methionine-R-sulfoxide [extracellular space] → ADP [cytosol] + H+ [cytosol] + L-methionine-R-sulfoxide [cytosol] + phosphate [cytosol]
   Genes: (U1W_RS05980 or U1W_RS07790) and unknown gene and (U1W_RS05985 or U1W_RS07795)

118. L-methionine transport via ABC system
   ATP [cytosol] + H2O [cytosol] + L-methionine [extracellular space] → ADP [cytosol] + H+ [cytosol] + L-methionine [cytosol] + phosphate [cytosol]
   Genes: 1158687.3.2596_28.peg or 1158687.3.2598_26.peg or 1158687.3.380_23.peg or 1158687.3.381_24.peg or 1158687.3.736_23.peg

119. L-methionine reversible transport via proton symport
   H+ [extracellular space] + L-methionine [extracellular space] ⇌ H+ [cytosol] + L-methionine [cytosol]
   Genes: 1158687.3.2241.peg

120. Menaquinone Secretion/ Uptake (Menaquinone 8)
   Menaquinone 8 [cytosol] ⇌ Menaquinone 8 [extracellular space]

121. mannitol transport via PEP:Pyr PTS
   D-Mannitol [extracellular space] + Phosphoenolpyruvate [cytosol] → D-Mannitol 1-phosphate [cytosol] + Pyruvate [cytosol]
   Genes: unknown gene and U1W_RS14505 and U1W_RS14505 and U1W_RS08955 and U1W_RS14515

122. manganese transport via ABC system, EC 3.6.3.35
   ATP [cytosol] + H2O [cytosol] + Mn2+ [extracellular space] → ADP [cytosol] + H+ [cytosol] + Mn2+ [cytosol] + phosphate [cytosol]
   Genes: U1W_RS06885 and U1W_RS06875 and unknown gene and U1W_RS06880

123. manganese transport in via proton symport
   H+ [extracellular space] + Mn2+ [extracellular space] → H+ [cytosol] + Mn2+ [cytosol]
   Genes: U1W_RS09060

124. Menaquinone 7 secretion
   Menaquinone 7 [cytosol] → Menaquinone 7 [extracellular space]

125. Nicotinic acid transport by proton symport reversible
   H+ [cytosol] + Nicotinate [cytosol] ⇌ H+ [extracellular space] + Nicotinate [extracellular space]

126. sodium transport out via proton antiport
   H+ [extracellular space] + Sodium [cytosol] → H+ [cytosol] + Sodium [extracellular space]
   Genes: (U1W_RS15915 or U1W_RS08590 or U1W_RS06865) or ((U1W_RS06865 or U1W_RS08590 or U1W_RS15915) and U1W_RS15230)

127. Nicotinamide transport by proton symport reversible
   H+ [cytosol] + Nicotinamide [cytosol] ⇌ H+ [extracellular space] + Nicotinamide [extracellular space]

128. Transport of Ammonium ion, EC 3.2.1.18
   Ammonium [extracellular space] ⇌ Ammonium [cytosol]

129. nickel transport via ABC system, EC 3.6.3.24
   ATP [cytosol] + H2O [cytosol] + nickel [extracellular space] → ADP [cytosol] + H+ [cytosol] + nickel [cytosol] + phosphate [cytosol]
   Genes: U1W_RS17180

130. nitrate transport in via proton symport
   H+ [extracellular space] + Nitrate [extracellular space] → H+ [cytosol] + Nitrate [cytosol]
   Genes: U1W_RS15660

131. nitrate transport in via nitrite antiport
   Nitrite [cytosol] + Nitrate [extracellular space] → Nitrite [extracellular space] + Nitrate [cytosol]
   Genes: 1158687.3.2303_15.peg

132. O2 transport in via diffusion
   O2 [extracellular space] → O2 [cytosol]

133. Lead (Pb+2) ABC transporter
   ATP [cytosol] + H2O [cytosol] + Lead [cytosol] → ADP [cytosol] + H+ [cytosol] + Lead [extracellular space] + phosphate [cytosol]
   Genes: U1W_RS16485

134. pimelate transport via diffusion, reversible
   Pimelate [extracellular space] ⇌ Pimelate [cytosol]

135. phosphate transport via ABC system, EC 3.6.3.27
   ATP [cytosol] + H2O [cytosol] + phosphate [extracellular space] → ADP [cytosol] + H+ [cytosol] + 2 phosphate [cytosol]
   Genes: U1W_RS10470 and U1W_RS10475 and U1W_RS10460 and U1W_RS10465

136. PIt6b irreversible
   H+ [extracellular space] + phosphate [extracellular space] → H+ [cytosol] + phosphate [cytosol]
   Genes: U1W_RS07045

137. PIt7ir
   3 Sodium [extracellular space] + phosphate [extracellular space] → 3 Sodium [cytosol] + phosphate [cytosol]
   Genes: U1W_RS04355

138. Pantothenate sodium symporter
   Sodium [extracellular space] + (R)-Pantothenate [extracellular space] → Sodium [cytosol] + (R)-Pantothenate [cytosol]
   Genes: 1158687.3.1834_1.peg

139. Diphosphate export via proton symport
   H+ [cytosol] + Diphosphate [cytosol] → H+ [extracellular space] + Diphosphate [extracellular space]
   Genes: U1W_RS07045

140. Transport of Proline via Pat4
   L-proline [extracellular space] ⇌ L-proline [cytosol]
   Genes: U1W_RS06595

141. L proline transport in via proton symport
   H+ [extracellular space] + L-proline [extracellular space] → H+ [cytosol] + L-proline [cytosol]
   Genes: U1W_RS06595

142. Na+/Proline-L Symporter
   Sodium [extracellular space] + L-proline [extracellular space] → Sodium [cytosol] + L-proline [cytosol]
   Genes: U1W_RS13355

143. Putrescine-ABC transport, EC 3.6.3.31
   ATP [cytosol] + H2O [cytosol] + Putrescine [extracellular space] → ADP [cytosol] + H+ [cytosol] + phosphate [cytosol] + Putrescine [cytosol]
   Genes: U1W_RS09040 and unknown gene and U1W_RS09030 and U1W_RS09035 and unknown genes and U1W_RS09045

144. riboflavin transport in via proton symport reversible
   H+ [extracellular space] + Riboflavin [extracellular space] ⇌ H+ [cytosol] + Riboflavin [cytosol]
   Genes: U1W_RS10930

145. salicin transport via PEP:Pyr PTS
   Phosphoenolpyruvate [cytosol] + Salicin [extracellular space] → Pyruvate [cytosol] + Salicin 6-phosphate [cytosol]
   Genes: unknown genes and U1W_RS08955 and unknown gene

146. D sorbitol transport via PEPPyr PTS
   Phosphoenolpyruvate [cytosol] + D-glucitol [extracellular space] → Pyruvate [cytosol] + D-Sorbitol 6-phosphate [cytosol]
   Genes: U1W_RS08955 and unknown genes

147. L-serine reversible transport via proton symport
   H+ [extracellular space] + L-serine [extracellular space] ⇌ H+ [cytosol] + L-serine [cytosol]
   Genes: U1W_RS11975 or U1W_RS15910

148. Siroheme transport via ABC system
   ATP [cytosol] + H2O [cytosol] + Siroheme [extracellular space] → ADP [cytosol] + H+ [cytosol] + phosphate [cytosol] + Siroheme [cytosol]

149. sulfate transport in via proton symport
   H+ [extracellular space] + sulfate [extracellular space] ⇌ H+ [cytosol] + sulfate [cytosol]

150. spermidine transport via ABC system, EC 3.6.3.31
   ATP [cytosol] + H2O [cytosol] + Spermidine [extracellular space] → ADP [cytosol] + H+ [cytosol] + phosphate [cytosol] + Spermidine [cytosol]
   Genes: U1W_RS09045 and unknown genes and U1W_RS09035 and U1W_RS09030 and unknown gene and U1W_RS09040

151. succinate transport via proton symport
   H+ [extracellular space] + Succinate [extracellular space] ⇌ H+ [cytosol] + Succinate [cytosol]

152. sucrose transport via PEP:Pyr PTS, EC 2.7.1.69
   Phosphoenolpyruvate [cytosol] + Sucrose [extracellular space] → Pyruvate [cytosol] + Sucrose 6-phosphate [cytosol]
   Genes: unknown gene and U1W_RS15615 and U1W_RS08955 and U1W_RS15615

153. Thymidine Transport in via Proton Symport Reversible
   H+ [extracellular space] + Thymidine [extracellular space] ⇌ H+ [cytosol] + Thymidine [cytosol]
   Genes: U1W_RS06340

154. Thymidine Transport in via Sodium Symport
   Sodium [extracellular space] + Thymidine [extracellular space] → Sodium [cytosol] + Thymidine [cytosol]
   Genes: U1W_RS05380

155. thiamine transport via ABC system
   ATP [cytosol] + H2O [cytosol] + Thiamin [extracellular space] → ADP [cytosol] + H+ [cytosol] + phosphate [cytosol] + Thiamin [cytosol]

156. Thiamine Transprot (Passive - Red Blood Cell)
   Thiamin [extracellular space] ⇌ Thiamin [cytosol]

157. Trimethylamine N-oxide transport via proton symport, reversible
   H+ [extracellular space] + Trimethylamine N-oxide [extracellular space] ⇌ H+ [cytosol] + Trimethylamine N-oxide [cytosol]

158. Trimethylamine transport via proton symport, reversible
   H+ [extracellular space] + trimethylamine [extracellular space] ⇌ H+ [cytosol] + trimethylamine [cytosol]

159. trehalose transport via PEP:Pyr PTS, EC 2.7.1.69
   Phosphoenolpyruvate [cytosol] + Trehalose [extracellular space] → Pyruvate [cytosol] + alpha,alpha-Trehalose 6-phosphate [cytosol]
   Genes: U1W_RS08955 and U1W_RS06035 and unknown gene and U1W_RS06035

160. uracil transport in via proton symport
   H+ [extracellular space] + uracil [extracellular space] → H+ [cytosol] + uracil [cytosol]
   Genes: U1W_RS09530

161. Urea Transport via Facilitate Diffusion
   Urea [extracellular space] ⇌ Urea [cytosol]
   Genes: U1W_RS15165

162. Uridine Transport in via Proton Symport Reversible
   H+ [extracellular space] + Uridine [extracellular space] ⇌ H+ [cytosol] + Uridine [cytosol]
   Genes: U1W_RS06340

163. Uridine Transport in via Sodium Symport
   Sodium [extracellular space] + Uridine [extracellular space] → Sodium [cytosol] + Uridine [cytosol]
   Genes: U1W_RS05380

164. L-valine reversible transport via proton symport
   H+ [extracellular space] + L-valine [extracellular space] ⇌ H+ [cytosol] + L-valine [cytosol]
   Genes: U1W_RS05345 or U1W_RS10565 or U1W_RS04755

165. L-Valine Transport in via Sodium Symport
   Sodium [extracellular space] + L-valine [extracellular space] → Sodium [cytosol] + L-valine [cytosol]
   Genes: 1158687.3.1297_27.peg

166. xanthine transport in via proton symport
   H+ [extracellular space] + Xanthine [extracellular space] → H+ [cytosol] + Xanthine [cytosol]
   Genes: 1158687.3.333.peg

167. zinc transport via ABC system, EC 3.6.3.5
   ATP [cytosol] + H2O [cytosol] + Zinc [extracellular space] → ADP [cytosol] + H+ [cytosol] + phosphate [cytosol] + Zinc [cytosol]
   Genes: unknown gene and U1W_RS11270 and U1W_RS11275

168. Major Facilitator (Mfs) Tcdb:2.A.18.6.3
   L-glutamate [extracellular space] + Sodium [extracellular space] → L-glutamate [cytosol] + Sodium [cytosol]
   Genes: U1W_RS15450

169. Free Diffusion
   formaldehyde [extracellular space] ⇌ formaldehyde [cytosol]

170. Major Facilitator(MFS) TCDB:2.A.1.14.6
   Chloride [extracellular space] ⇌ Chloride [cytosol]

171. 7-Aminoclonazepam transport, reversible, hypothetical reaction
   7-Aminoclonazepam [extracellular space] ⇌ 7-Aminoclonazepam [cytosol]

172. 7-Amino Nitrozepam transport, reversible, hypothetical reaction
   7-Amino Nitrozepam [extracellular space] ⇌ 7-Amino Nitrozepam [cytosol]

173. Chloramphenicol transport, reversible, hypothetical reaction
   Chloramphenicol [extracellular space] ⇌ Chloramphenicol [cytosol]

174. Clonazepam transport, reversible, hypothetical reaction
   Clonazepam [extracellular space] ⇌ Clonazepam [cytosol]

175. Nitrosochloramphenicol transport, reversible, hypothetical reaction
   Nitrosochloramphenicol [extracellular space] ⇌ Nitrosochloramphenicol [cytosol]

176. Nitrazepam transport, reversible, hypothetical reaction
   Nitrazepam, Benzalin, Neozepam [extracellular space] ⇌ Nitrazepam, Benzalin, Neozepam [cytosol]

177. Adenosylcobalamin transport via ABC system
   Adenosylcobalamin [extracellular space] + ATP [cytosol] + H2O [cytosol] → Adenosylcobalamin [cytosol] + ADP [cytosol] + H+ [cytosol] + phosphate [cytosol]
   Genes: 1158687.3.2092_55.peg or 1158687.3.531_55.peg

178. Release of B12 by SIMPle Diffusion
   Adenosylcobalamin [cytosol] → Adenosylcobalamin [extracellular space]

179. Cob(1)alamin transport via ABC system, EC 3.6.3.33
   ATP [cytosol] + Cob(I)alamin [extracellular space] + H2O [cytosol] → ADP [cytosol] + Cob(I)alamin [cytosol] + H+ [cytosol] + phosphate [cytosol]

180. Cobalamin secretion
   Cob(I)alamin [cytosol] → Cob(I)alamin [extracellular space]

181. Copper transport via ABC system, EC 3.6.3.4
   ATP [cytosol] + Cu2+ [extracellular space] + H2O [cytosol] → ADP [cytosol] + Cu2+ [cytosol] + H+ [cytosol] + phosphate [cytosol]
   Genes: U1W_RS16485

182. Copper export via ATPase, EC 3.6.3, 3.6.3.4
   ATP [cytosol] + Cu2+ [cytosol] + H2O [cytosol] → ADP [cytosol] + Cu2+ [extracellular space] + H+ [cytosol] + phosphate [cytosol]
   Genes: U1W_RS16485

183. H+/K+ Gastric/Non-Gastric P-ATPase And ABC ATPase, EC 3.6.3.10, 3.6.3.12
   ATP [cytosol] + H2O [cytosol] + potassium [extracellular space] → ADP [cytosol] + H+ [extracellular space] + potassium [cytosol] + phosphate [cytosol]
   Genes: (U1W_RS04225 or U1W_RS14135) or (U1W_RS04220 or U1W_RS14140) or (U1W_RS04230 or U1W_RS14130)

184. potassium transport via uniport reversible (facilitated diffusion)
   potassium [extracellular space] ⇌ potassium [cytosol]

185. potassium proton antiporter irreversible
   H+ [extracellular space] + potassium [cytosol] → H+ [cytosol] + potassium [extracellular space]
   Genes: U1W_RS08975

186. ammonium transport out via K+ antiport
   potassium [cytosol] + Ammonium [extracellular space] → potassium [extracellular space] + Ammonium [cytosol]
   Genes: U1W_RS13945

187. magnesium transport via ABC system, EC 3.6.3.2
   ATP [cytosol] + H2O [cytosol] + magnesium [extracellular space] → ADP [cytosol] + H+ [cytosol] + magnesium [cytosol] + phosphate [cytosol]

188. magnesium transport in/out via permease (no H+)
   magnesium [cytosol] ⇌ magnesium [extracellular space]
   Genes: U1W_RS15460 or U1W_RS15610

189. D-ribose transport out via ABC system
   ATP [cytosol] + H2O [cytosol] + D-ribose [cytosol] → ADP [cytosol] + H+ [cytosol] + phosphate [cytosol] + D-ribose [extracellular space]
   Genes: unknown genes and U1W_RS05170

190. D-ribose transport via ABC system, EC 3.6.3.17
   ATP [cytosol] + H2O [cytosol] + D-ribose [extracellular space] → ADP [cytosol] + H+ [cytosol] + phosphate [cytosol] + D-ribose [cytosol]
   Genes: unknown genes and U1W_RS05170 and unknown gene) or U1W_RS05175